# Carbon fixation in photosynthetic organisms - Staphylococcus aureus subsp. aureus ST228/18412 (MRSA)
KEGG pathway sauv00710
Organism: Staphylococcus aureus subsp. aureus ST228/18412 (MRSA) (Prokaryotes > Bacteria > Bacilli > Staphylococcus)
The steps and any description are KEGG's general ones. This genome's genes are matched to them by orthology.
Class: Metabolism > Energy metabolism

[Reductive pentose phosphate cycle (Calvin cycle) (module M00165, partly present)]
1) CO2 + D-Ribulose 1,5-bisphosphate => 3-Phospho-D-glycerate. Reaction R00024. No gene is listed for this step.
2) 3-Phospho-D-glycerate => 3-Phospho-D-glyceroyl phosphate. ATP + 3-Phospho-D-glycerate <=> ADP + 3-Phospho-D-glyceroyl phosphate (R01512, EC 2.7.2.3). Catalysed by phosphoglycerate kinase: pgk (SAI7S6_1006080).
3) 3-Phospho-D-glyceroyl phosphate => D-Glyceraldehyde 3-phosphate. D-Glyceraldehyde 3-phosphate + Orthophosphate + NAD+ <=> 3-Phospho-D-glyceroyl phosphate + NADH + H+ (R01061, EC 1.2.1.12, 1.2.1.59). Catalysed by glyceraldehyde 3-phosphate dehydrogenase (phosphorylating): gapA1 (SAI7S6_1006070); glyceraldehyde-3-phosphate dehydrogenase (NAD(P)+) (phosphorylating): gapA2 (SAI7S6_1012290). Alternatively: D-Glyceraldehyde 3-phosphate + Orthophosphate + NADP+ <=> 3-Phospho-D-glyceroyl phosphate + NADPH + H+ (R01063, EC 1.2.1.59). Catalysed by glyceraldehyde-3-phosphate dehydrogenase (NAD(P)+) (phosphorylating): gapA2.
4) D-Glyceraldehyde 3-phosphate <=> Glycerone phosphate (R01015, EC 5.3.1.1). Catalysed by triosephosphate isomerase (TIM): tpiA (SAI7S6_1006090).
5) D-Glyceraldehyde 3-phosphate + Glycerone phosphate => D-Fructose 1,6-bisphosphate. D-Fructose 1,6-bisphosphate <=> Glycerone phosphate + D-Glyceraldehyde 3-phosphate (R01068, EC 4.1.2.13). Catalysed by fructose-bisphosphate aldolase, class I: fda (SAI7S6_1019460); fructose-bisphosphate aldolase, class II: fba (SAI7S6_1015660).
6) D-Fructose 1,6-bisphosphate => D-Fructose 6-phosphate. D-Fructose 1,6-bisphosphate + H2O <=> D-Fructose 6-phosphate + Orthophosphate (R00762, EC 3.1.3.11). Catalysed by fructose-1,6-bisphosphatase III: fbp (SAI7S6_1018730).
7) D-Fructose 6-phosphate + D-Glyceraldehyde 3-phosphate <=> D-Erythrose 4-phosphate + D-Xylulose 5-phosphate (R01067, EC 2.2.1.1). Catalysed by transketolase: tkt (SAI7S6_1009640).
8) D-Erythrose 4-phosphate + Glycerone phosphate => Sedoheptulose 1,7-bisphosphate. Sedoheptulose 1,7-bisphosphate <=> Glycerone phosphate + D-Erythrose 4-phosphate (R01829, EC 4.1.2.13). Catalysed by fructose-bisphosphate aldolase, class I: fda; fructose-bisphosphate aldolase, class II: fba.
9) From the product of step 7: D-Erythrose 4-phosphate + D-Fructose 6-phosphate => Sedoheptulose 7-phosphate + D-Glyceraldehyde 3-phosphate. Sedoheptulose 7-phosphate + D-Glyceraldehyde 3-phosphate <=> D-Erythrose 4-phosphate + D-Fructose 6-phosphate (R08575, EC 2.2.1.2). Catalysed by transaldolase: SAI7S6_1013090.
10) From the product of step 8: Sedoheptulose 1,7-bisphosphate => Sedoheptulose 7-phosphate. Reaction R01845. No gene is listed for this step.
11) Sedoheptulose 7-phosphate + D-Glyceraldehyde 3-phosphate <=> D-Ribose 5-phosphate + D-Xylulose 5-phosphate (R01641, EC 2.2.1.1). Catalysed by transketolase: tkt.
12) D-Ribose 5-phosphate <=> D-Ribulose 5-phosphate (R01056, EC 5.3.1.6). Catalysed by ribose 5-phosphate isomerase A: rpiA (SAI7S6_1017290).
13) From the product of step 11: D-Xylulose 5-phosphate => D-Ribulose 5-phosphate. D-Ribulose 5-phosphate <=> D-Xylulose 5-phosphate (R01529, EC 5.1.3.1). Catalysed by ribulose-phosphate 3-epimerase: cfxE (SAI7S6_1008720).
14) D-Ribulose 5-phosphate => D-Ribulose 1,5-bisphosphate. Reaction R01523. No gene is listed for this step.

[Further reactions]
  Oxaloacetate => Phosphoenolpyruvate. ATP + Oxaloacetate <=> ADP + Phosphoenolpyruvate + CO2 (R00341, EC 4.1.1.49). Catalysed by phosphoenolpyruvate carboxykinase (ATP): pckA (SAI7S6_1013140).
